Vitamin B12 metabolism in Bacillus thuringiensis serovar konkukian str 97 27
Subsystem of AGORA2 Bacillus thuringiensis serovar konkukian str 97 27, a genome-scale metabolic model of Bacillus thuringiensis serovar konkukian str 97 27, version 2.01. It holds 11 reactions and 8 genes.

reaction | equation | compartment | EC | gene rule | PMID
Cobinamide adenyltransferase | ATP + Cobinamide + proton ⇌ Adenosyl cobinamide + triphosphate(5-) | cytosol | 2.5.1.17 | - | -
Adenosyl cobinamide kinase | Adenosyl cobinamide + ATP → Adenosyl cobinamide phosphate + ADP + proton | cytosol | 2.7.1.156 | - | -
Adenosyl cobinamide phosphate guanyltransferase | Adenosyl cobinamide phosphate + GTP + proton → Adenosine-GDP-cobinamide + Diphosphate | cytosol | 2.7.1.156 | - | -
Adenosylcobalamin 5-phosphate synthase | Adenosine-GDP-cobinamide + N1-(alpha-D-ribosyl)-5,6-dimethylbenzimidazole → Adenosylcobalamin + GMP + proton | cytosol | 3.1.3.73 | - | -
Oxygen Independent coproporphyrinogen-III oxidase | 2 S-Adenosyl-L-methionine + Coproporphyrinogen III → 2 Carbon dioxide + 2 5-Deoxyadenosine + 2 L-methionine + Protoporphyrinogen IX | cytosol | 1.3.99.22 | BT9727_0777 | -
cob(I)yrinic acid a,c-diamide adenosyltransferase | ATP + Cob(I)yrinate a,c diamide + proton → Adenosyl cobyrinate diamide + triphosphate(5-) | cytosol | 2.5.1.17 | 281309.8.1432_31.peg | -
alpha-ribazole 5-phosphate phosphatase | N1-(5-Phospho-alpha-D-ribosyl)-5,6-dimethylbenzimidazole + Water → hydrogenphosphate + N1-(alpha-D-ribosyl)-5,6-dimethylbenzimidazole | cytosol | 3.1.3.- | - | -
S adenosyl L methionine uroporphyrinogen III C methyltransferase | S-Adenosyl-L-methionine + Uroporphyrinogen III ⇌ S-Adenosyl-L-homocysteine + proton + Precorrin 1 | cytosol | - | BT9727_1308 or BT9727_1968 | -
S adenosyl L methionine precorrin 1 C methyltransferase | S-Adenosyl-L-methionine + Precorrin 1 ⇌ S-Adenosyl-L-homocysteine + dihydrosirohydrochlorin | cytosol | - | BT9727_1308 or BT9727_1968 | -
sirohydrochlorin dehydrogenase (NAD) | dihydrosirohydrochlorin + Nicotinamide adenine dinucleotide → proton + Nicotinamide adenine dinucleotide - reduced + sirohydrochlorin | cytosol | 1.3.1.76, 2.1.1.107 | 281309.8.1379_2.peg or 281309.8.1381_1.peg or 281309.8.2065_1.peg or 281309.8.2067_2.peg | -
sirohydrochlorin ferrochelatase | Fe2+ + sirohydrochlorin → 3 proton + Siroheme | cytosol | 2.1.1.107, 1.3.1.76, 4.99.1.4 | - | -

Genes: BT9727_0777, 281309.8.1432_31.peg, BT9727_1308, BT9727_1968, 281309.8.1379_2.peg, 281309.8.1381_1.peg, 281309.8.2065_1.peg, 281309.8.2067_2.peg